Tyrosine metabolism in Enterococcus faecalis FA2 2
Subsystem of AGORA2 Enterococcus faecalis FA2 2, a genome-scale metabolic model of Enterococcus faecalis FA2 2, version 2.01. It holds 5 reactions and 7 genes.

reaction | equation | compartment | EC | gene rule | PMID
3HLYTCL: 3-Hydroxy-L-Tyrosine Carboxy-Lyase | L-dopa + H+ -> CO2 + Dopamine | cytosol | 4.1.1.28 | 1158622.3.873.peg | -
PPND: prephenate dehydrogenase | NAD+ + Prephenate -> 3-(4-hydroxyphenyl)pyruvate + CO2 + NADH | cytosol | 1.3.1.12 | 1158622.3.1788_15.peg | -
TYRTA: Tyrosine Transaminase | 2-Oxoglutarate + L-tyrosine <-> 3-(4-hydroxyphenyl)pyruvate + L-glutamate | cytosol | 2.6.1.1, 2.6.1.5, 2.6.1.57, 2.6.1.9 | 1158622.3.1129_21.peg or 1158622.3.149_21.peg or 1158622.3.2370_21.peg or 1158622.3.492_16_21.peg or 1158622.3.492_16_21.peg | -
PPND2: PrephenateNADP+ oxidoreductase(decarboxylating) | NADP+ + Prephenate -> 3-(4-hydroxyphenyl)pyruvate + CO2 + NADPH | cytosol | 1.3.1.13 | UCI_RS12460 | -
TYRCBOX: L-Tyrosine Carboxy-Lyase | H+ + L-tyrosine -> CO2 + Tyramine | cytosol | 4.1.1.25, 4.1.1.28 | 1158622.3.873.peg | -